Cardiolipin Biosynthesis CL(14:0/15:0/i-16:0/i-20:0) (PW201275)

Organism: Homo sapiens
Category: Metabolic

Summary:
Cardiolipin (CL) is an important component of the inner mitochondrial membrane where it constitutes about 20% of the total lipid composition. It is essential for the optimal function of numerous enzymes that are involved in mitochondrial energy metabolism (Wikipedia). Cardiolipin biosynthesis occurs mainly in the mitochondria, but there also exists an alternative synthesis route for CDP-diacylglycerol that takes place in the endoplasmic reticulum. This second route may supplement this pathway. All membrane-localized enzymes are coloured dark green in the image. First, dihydroxyacetone phosphate (or glycerone phosphate) from glycolysis is used by the cytosolic enzyme glycerol-3-phosphate dehydrogenase [NAD(+)] to synthesize sn-glycerol 3-phosphate. Second, the mitochondrial outer membrane enzyme glycerol-3-phosphate acyltransferase esterifies an acyl-group to the sn-1 position of sn-glycerol 3-phosphate to form 1-acyl-sn-glycerol 3-phosphate (lysophosphatidic acid or LPA). Third, the enzyme 1-acyl-sn-glycerol-3-phosphate acyltransferase converts LPA into phosphatidic acid (PA or 1,2-diacyl-sn-glycerol 3-phosphate) by esterifying an acyl-group to the sn-2 position of the glycerol backbone. PA is then transferred to the inner mitochondrial membrane to continue cardiolipin synthesis. Fourth, magnesium-dependent phosphatidate cytidylyltransferase catalyzes the conversion of PA into CDP-diacylglycerol. Fifth, CDP-diacylglycerol--glycerol-3-phosphate 3-phosphatidyltransferase synthesizes phosphatidylglycerophosphate (PGP). Sixth, phosphatidylglycerophosphatase and protein-tyrosine phosphatase dephosphorylates PGP to form phosphatidylglycerol (PG). Last, cardiolipin synthase catalyzes the synthesis of cardiolipin by transferring a phosphatidyl group from a second CDP-diacylglycerol to PG. It requires a divalent metal cation cofactor.

Proteins:
Glycerol-3-phosphate dehydrogenase [NAD(+)], cytoplasmic (GPD1, P21695); 1-Acyl-sn-glycerol-3-phosphate acyltransferase epsilon (AGPAT5, Q9NUQ2); Phosphatidate cytidylyltransferase 2 (CDS2, O95674); CDP-diacylglycerol--glycerol-3-phosphate 3-phosphatidyltransferase, mitochondrial (PGS1, Q32NB8); Phosphatidylglycerophosphatase and protein-tyrosine phosphatase 1 (PTPMT1, Q8WUK0); Cardiolipin synthase (CRLS1, Q9UJA2); Glycerol-3-phosphate acyltransferase

Genes in the diagram:
GPAM

Metabolites:
CDP-DG(14:0/15:0); CDP-DG(i-16:0/i-20:0); Coenzyme A; Cytidine monophosphate; Cytidine triphosphate; Dihydroxyacetone phosphate; Glycerol 3-phosphate; Hydrogen Ion; LysoPA(14:0/0:0); NAD; NADH; PA(14:0/15:0); Pentadecanoyl-CoA; PG(16:0/16:0); PGP(14:0/15:0); Phosphate; Pyrophosphate; Tetradecanoyl-CoA ; Water

Reactions among these elements:
1. Dihydroxyacetone phosphate + NADH => Glycerol 3-phosphate + NAD; enzyme: Glycerol-3-phosphate dehydrogenase [NAD(+)], cytoplasmic (GPD1)
2. CDP-DG(14:0/15:0) + Glycerol 3-phosphate => PGP(14:0/15:0) + Cytidine monophosphate; enzyme: CDP-diacylglycerol--glycerol-3-phosphate 3-phosphatidyltransferase, mitochondrial
3. Tetradecanoyl-CoA  + Glycerol 3-phosphate => Coenzyme A + LysoPA(14:0/0:0); enzyme: Glycerol-3-phosphate acyltransferase (GPAM), glycerol-3-phosphate acyltransferase
4. LysoPA(14:0/0:0) + Pentadecanoyl-CoA => Coenzyme A + PA(14:0/15:0); enzyme: 1-Acyl-sn-glycerol-3-phosphate acyltransferase epsilon

References:
PMID 16678169, PMID 21173190, PMID 22409430, PMID 16460752